One subsystem of EMBL GEMs bacterium LF 3, a genome-scale metabolic model of bacterium LF 3: 5 reactions and 5 genes.
The model file names no subsystems; reactions are grouped by the subsystem or pathway that their identifiers have in BiGG, VMH, KEGG or MetaCyc, so a group may be only a fragment of its pathway.

- L-Glutamine + H2O → L-Glutamate + Ammonium in the periplasm. Glutaminase (EC 6.3.5.5), encoded by WP_032090426.1.
- ATP + L-Glutamate + Ammonium → ADP + L-Glutamine + H+ + Phosphate in the cytosol. Glutamine synthetase (EC 6.3.1.2), encoded by WP_032089601.1.
- L-Glutamine + H2O → L-Glutamate + Ammonium in the cytosol. Glutaminase (EC 6.3.5.5), encoded by WP_032090426.1.
- L-Glutamate + H2O + NADP+ ⇌ 2-Oxoglutarate + H+ + NADPH + Ammonium in the cytosol. Glutamate dehydrogenase (NADP) (EC 1.4.1.4), encoded by WP_032090200.1.
- 2-Oxoglutarate + L-Glutamine + H+ + NADPH → 2 L-Glutamate + NADP+ in the cytosol. Glutamate synthase (NADPH) (EC 1.4.1.13), encoded by WP_032089462.1 and WP_032089463.1.

Subsystem: Glutamate metabolism